29466.62 (emmamglass/Bacterial_Pathogens_GENRE_Database): Limonene and pinene degradation
Organism: Veillonella parvula
5 reactions and 4 genes.
The model file names no subsystems; reactions are grouped by the subsystem or pathway that their identifiers have in BiGG, VMH, KEGG or MetaCyc, so a group may be only a fragment of its pathway.
Gene identifiers with a prefix, such as lmoi:VV02_08280, appear to be sequence matches in KEGG and can belong to other species.

reaction | equation | compartment | EC | gene rule | PMID
rxn14136_c: 4-isopropenyl-7-methyloxepan-2-one lactonohydrolase | (4S,7R)-4-Isopropenyl-7-methyl-2-oxo-oxepanone + H2O → (3S)-6-Hydroxy-3-isopropenyl-heptanoate + H+ | cytosol | 3.1.1.83 | lmoi:VV02_08280 or lmoi:VV02_16325 or kphy:AOZ06_24390 | -
rxn04259_c: Monoterpene Epsilon-Lactone Hydrolase | (3S,6S)-6-Isopropenyl-3-methyl-2-oxo-oxepanone → (5S)-6-Hydroxy-5-isopropenyl-2-methylhexanoate | cytosol | 3.1.1.83 | lmoi:VV02_08280 or lmoi:VV02_16325 or kphy:AOZ06_24390 | -
rxn04256_c: Monoterpene Epsilon-Lactone Hydrolase | (4R,7R)-4-Isopropenyl-7-methyl-2-oxo-oxepanone → (3R)-6-Hydroxy-3-isopropenyl-heptanoate | cytosol | 3.1.1.83 | lmoi:VV02_08280 or lmoi:VV02_16325 or kphy:AOZ06_24390 | -
rxn04257_c: Isopropenylmethyloxepan-2-One Lactonohydrolase | (3S,6R)-6-Isopropenyl-3-methyl-2-oxo-oxepanone → (5R)-6-Hydroxy-5-isopropenyl-2-methylhexanoate | cytosol | 3.1.1.83 | lmoi:VV02_08280 or lmoi:VV02_16325 or kphy:AOZ06_24390 | -
rxn04234_c: Aldehyde:NAD+ oxidoreductase | Perillaldehyde + H2O + NAD ⇌ Perillic acid + NADH + 2 H+ | cytosol | 1.2.1.3 | vpr:Vpar_1382 | -